Cardiolipin Biosynthesis CL(12:0/a-13:0/a-13:0/a-21:0) (SMP0266238)

Organism: Mus musculus
Category: Metabolite Pathway / Metabolic

Summary
Cardiolipin (CL) is an important component of the inner mitochondrial membrane where it constitutes about 20% of the total lipid composition. It is essential for the optimal function of numerous enzymes that are involved in mitochondrial energy metabolism (Wikipedia). Cardiolipin biosynthesis occurs mainly in the mitochondria, but there also exists an alternative synthesis route for CDP-diacylglycerol that takes place in the endoplasmic reticulum. This second route may supplement this pathway. All membrane-localized enzymes are coloured dark green in the image. First, dihydroxyacetone phosphate (or glycerone phosphate) from glycolysis is used by the cytosolic enzyme glycerol-3-phosphate dehydrogenase [NAD(+)] to synthesize sn-glycerol 3-phosphate. Second, the mitochondrial outer membrane enzyme glycerol-3-phosphate acyltransferase esterifies an acyl-group to the sn-1 position of sn-glycerol 3-phosphate to form 1-acyl-sn-glycerol 3-phosphate (lysophosphatidic acid or LPA). Third, the enzyme 1-acyl-sn-glycerol-3-phosphate acyltransferase converts LPA into phosphatidic acid (PA or 1,2-diacyl-sn-glycerol 3-phosphate) by esterifying an acyl-group to the sn-2 position of the glycerol backbone. PA is then transferred to the inner mitochondrial membrane to continue cardiolipin synthesis. Fourth, magnesium-dependent phosphatidate cytidylyltransferase catalyzes the conversion of PA into CDP-diacylglycerol. Fifth, CDP-diacylglycerol--glycerol-3-phosphate 3-phosphatidyltransferase synthesizes phosphatidylglycerophosphate (PGP). Sixth, phosphatidylglycerophosphatase and protein-tyrosine phosphatase dephosphorylates PGP to form phosphatidylglycerol (PG). Last, cardiolipin synthase catalyzes the synthesis of cardiolipin by transferring a phosphatidyl group from a second CDP-diacylglycerol to PG. It requires a divalent metal cation cofactor.

Reactions among these elements
1. Dihydroxyacetone phosphate + NADH => Glycerol 3-phosphate + NAD; enzyme: Glycerol-3-phosphate dehydrogenase [NAD(+)], cytoplasmic (Gpd1)
2. Lauroyl-CoA + Glycerol 3-phosphate => Coenzyme A + LysoPA(12:0/0:0); enzyme: Glycerol-3-phosphate acyltransferase (Gpam), glycerol-3-phosphate acyltransferase

Proteins
Glycerol-3-phosphate dehydrogenase [NAD(+)], cytoplasmic (Gpd1, P13707); Glycerol-3-phosphate dehydrogenase [NAD(+)], cytoplasmic (Gpd1, Q5DTS5); 1-Acyl-sn-glycerol-3-phosphate acyltransferase epsilon (Agpat5, Q9D1E8); 1-acyl-sn-glycerol-3-phosphate acyltransferase epsilon (Agpat5, Q8CGN6); Phosphatidate cytidylyltransferase 2 (Cds2, Q99L43); Phosphatidate cytidylyltransferase 2 (Cds2, Q6NSU1); CDP-diacylglycerol--glycerol-3-phosphate 3-phosphatidyltransferase, mitochondrial (Pgs1, Q8BHF7); CDP-diacylglycerol--glycerol-3-phosphate 3-phosphatidyltransferase, mitochondrial (Pgs1, Q8R4R7); Phosphatidylglycerophosphatase and protein-tyrosine phosphatase 1 (Ptpmt1, Q66GT5); Phosphatidylglycerophosphatase and protein-tyrosine phosphatase 1 (Ptpmt1, Q9D622); Glycerol-3-phosphate acyltransferase; Cardiolipin synthase

Genes in the diagram
Gpam, Crls1

Metabolites
Anteisotridecanoyl-CoA; CDP-DG(a-13:0/a-21:0); Coenzyme A; Cytidine monophosphate; Cytidine triphosphate; Dihydroxyacetone phosphate; Glycerol 3-phosphate; Hydrogen Ion; Lauroyl-CoA; LysoPA(12:0/0:0); NAD; NADH; PG(16:0/16:0); Phosphate; Pyrophosphate; Water

References
PMID 3027100, PMID 3755721, PMID 3015943, PMID 1721057, PMID 16682971, PMID 16141072